Organism: Providencia alcalifaciens DSM 30120
Category: Metabolite Pathway / Metabolic
Propagated by homology from SMP0653515

Description:
The metabolism of 1-Acyl-sn-glycero-3-phosphoethanolamine compounds represents a tightly coordinated sequence of biosynthetic and degradative processes that connect lipid metabolism with central carbon pathways such as glycolysis. The pathway typically begins with the formation of glycerol 3-phosphate, generated through the NADPH-dependent reduction of dihydroxyacetone phosphate (DHAP) by glycerol-3-phosphate dehydrogenase, linking the lipid pathway to glycolytic intermediates. This glycerol 3-phosphate then serves as a foundational scaffold for phospholipid biosynthesis. In the first acylation step, glycerol-3-phosphate acyltransferase transfers an acyl group from a corresponding acyl-CoA (such as lauroyl-, myristoyl-, or palmitoyl-CoA) to the sn-1 position, producing a lysophosphatidic acid (LysoPA) species. A second acyl chain, typically unsaturated, is added at the sn-2 position by 1-acylglycerol-3-phosphate O-acyltransferase, forming a fully acylated phosphatidic acid (PA). This PA is then activated by CDP-diglyceride synthetase using cytidine triphosphate (CTP) to yield CDP-diacylglycerol (CDP-DG), a key intermediate in the biosynthesis of phospholipids. Through the action of phosphatidylserine synthase, L-serine is incorporated to form phosphatidylserine (PS), which is subsequently decarboxylated by phosphatidylserine decarboxylase to produce phosphatidylethanolamine (PE). This PE can then undergo N-acylation of its ethanolamine headgroup, catalyzed by phospholipase A1, which transfers an additional acyl group (often saturated) from an acyl-CoA to form 1-Acyl-sn-glycero-3-phosphoethanolamine (N-acyl-PE). At this point, the N-acyl-PE molecule may function as a membrane-associated signaling or structural lipid. However, it can also be routed back into central metabolism. Glycerophosphoryl diester phosphodiesterase hydrolyzes the compound to yield 1-acyl-sn-glycerol 3-phosphate, ethanolamine, and a proton. The liberated ethanolamine is further catabolized by ethanolamine ammonia-lyase, which converts it into acetaldehyde and ammonia. Acetaldehyde is then oxidized by acetaldehyde dehydrogenase in the presence of NAD⁺ and Coenzyme A to form acetyl-CoA, a core metabolic intermediate that feeds directly into the TCA cycle or glycolysis via the acetyl-CoA.

Pathway: 2-Acyl-sn-glycero-3-phosphoethanolamine (N-C14:0) metabolism (SMP0698829)